# De Novo Triacylglycerol Biosynthesis TG(18:1(9Z)/18:4(6Z,9Z,12Z,15Z)/22:0) (SMP0066464, PW067474)

Organism: Mus musculus
Category: Metabolite Pathway / Metabolic

## Description
A triglyceride (TG, triacylglycerol, TAG, or triacylglyceride) is an ester derived from glycerol and three fatty acids. Triglycerides are the main constituents of body fat in humans and other animals, as well as vegetable fat. They are also present in the blood to enable the bidirectional transference of adipose fat and blood glucose from the liver, and are a major component of human skin oils (Wikipedia). De novo biosynthesis of triglycerides is also known as the phosphatidic acid pathway, and it is mainly associated with the liver and adipose tissue. All membrane-localized enzymes are coloured dark green in the image. First, dihydroxyacetone phosphate (or glycerone phosphate) from glycolysis is used by the cytosolic enzyme glycerol-3-phosphate dehydrogenase [NAD(+)] to synthesize sn-glycerol 3-phosphate. Second, the mitochondrial outer membrane enzyme glycerol-3-phosphate acyltransferase esterifies an acyl-group to the sn-1 position of sn-glycerol 3-phosphate to form 1-acyl-sn-glycerol 3-phosphate (lysophosphatidic acid or LPA). The next three steps are localized to the endoplasmic reticulum membrane. The enzyme 1-acyl-sn-glycerol-3-phosphate acyltransferase converts LPA into phosphatidic acid (1,2-diacyl-sn-glycerol 3-phosphate) by esterifying an acyl-group to the sn-2 position of the glycerol backbone. Next, magnesium-dependent phosphatidate phosphatase catalyzes the conversion of phosphatidic acid into diacylglycerol. Last, the enzyme diacylglycerol O-acyltransferase synthesizes triacylglycerol from diacylglycerol and a fatty acyl-CoA.

## Proteins
Diacylglycerol O-acyltransferase 1 (Dgat1, Q9Z2A7); Glycerol-3-phosphate acyltransferase 1, mitochondrial (Gpam, Q61586); Phosphatidate phosphatase LPIN1 (Lpin1, Q91ZP3); 1-acyl-sn-glycerol-3-phosphate acyltransferase beta (Agpat2, Q8K3K7); Glycerol-3-phosphate dehydrogenase [NAD(+)], cytoplasmic (Gpd1, P13707)

## Metabolites
Coenzyme A; DG(18:1(9Z)/18:4(6Z,9Z,12Z,15Z)/0:0); Dihydroxyacetone phosphate; Docosanoyl-CoA; Glycerol 3-phosphate; Hydrogen Ion; LPA(18:1(9Z)/0:0); NAD; NADH; Oleoyl-CoA; PA(18:1(9Z)/18:4(6Z,9Z,12Z,15Z)); Phosphate; Stearidonoyl-CoA; TG(18:1(9Z)/18:4(6Z,9Z,12Z,15Z)/22:0); Water

## Reactions
1. NADH + Dihydroxyacetone phosphate + Hydrogen Ion => NAD + Glycerol 3-phosphate; catalyst: Glycerol-3-phosphate dehydrogenase [NAD(+)], cytoplasmic (Gpd1)
2. Oleoyl-CoA + Glycerol 3-phosphate => Coenzyme A + LPA(18:1(9Z)/0:0); catalyst: Glycerol-3-phosphate acyltransferase 1, mitochondrial (Gpam)
3. Transport: LPA(18:1(9Z)/0:0) [Mitochondrial Outer Membrane] => LPA(18:1(9Z)/0:0) [Endoplasmic Reticulum Membrane]
4. LPA(18:1(9Z)/0:0) + Stearidonoyl-CoA => Coenzyme A + PA(18:1(9Z)/18:4(6Z,9Z,12Z,15Z)); catalyst: 1-acyl-sn-glycerol-3-phosphate acyltransferase beta (Agpat2)
5. Water + PA(18:1(9Z)/18:4(6Z,9Z,12Z,15Z)) => DG(18:1(9Z)/18:4(6Z,9Z,12Z,15Z)/0:0) + Phosphate; catalyst: Phosphatidate phosphatase LPIN1 (Lpin1)
6. DG(18:1(9Z)/18:4(6Z,9Z,12Z,15Z)/0:0) + Docosanoyl-CoA => Coenzyme A + TG(18:1(9Z)/18:4(6Z,9Z,12Z,15Z)/22:0); catalyst: Diacylglycerol O-acyltransferase 1 (Dgat1)

## Linked pathways
Glycolysis via Dihydroxyacetone phosphate

## References
PMID 8944226, PMID 3027100, PMID 3755721, PMID 3015943, PMID 11792863, PMID 11138012, PMID 16141072